Beta oxidation of even-chain fatty acids (mitochondrial) in Homo sapiens
Subsystem of blankName (saracardoso/Metabolic_Models), a genome-scale metabolic model of Homo sapiens. It holds 59 reactions and 13 genes.

1. MAR03107, EC 1.3.8.7, 1.3.8.8, 1.3.8.9, 1.3.99.-
   docosanoyl-CoA + FAD -> (2E)-docosenoyl-CoA + FADH2  (mitochondria)
   Genes: ACADVL or ACADL or ACADM or ACAD9

2. MAR03108, EC 4.2.1.17
   (2E)-docosenoyl-CoA + H2O -> 3-hydroxydocosanoyl-CoA  (mitochondria)
   Genes: HADHA and EHHADH and ECHS1

3. MAR03109, EC 1.1.1.35, 1.1.1.211
   3-hydroxydocosanoyl-CoA + NAD+ -> 3-oxodocosanoyl-CoA + H+ + NADH  (mitochondria)
   Genes: HSD17B10 and HADHA and HADH

4. MAR03110, EC 2.3.1.16, 1.1.1.211
   3-oxodocosanoyl-CoA + CoA -> acetyl-CoA + eicosanoyl-CoA  (mitochondria)
   Genes: HADHA and HADHB and ACAA2

5. MAR03111, EC 1.3.8.7, 1.3.8.8, 1.3.8.9, 1.3.99.-
   eicosanoyl-CoA + FAD -> (2E)-eicosenoyl-CoA + FADH2  (mitochondria)
   Genes: ACADVL or ACADL or ACADM or ACAD9

6. MAR03112, EC 4.2.1.17
   (2E)-eicosenoyl-CoA + H2O -> 3-hydroxyeicosanoyl-CoA  (mitochondria)
   Genes: HADHA and EHHADH and ECHS1

7. MAR03113, EC 1.1.1.35, 1.1.1.211
   3-hydroxyeicosanoyl-CoA + NAD+ -> 3-oxoeicosanoyl-CoA + H+ + NADH  (mitochondria)
   Genes: HSD17B10 and HADHA and HADH

8. MAR03114, EC 2.3.1.16, 1.1.1.211
   3-oxoeicosanoyl-CoA + CoA -> acetyl-CoA + stearoyl-CoA  (mitochondria)
   Genes: HADHA and HADHB and ACAA2

9. MAR03115, EC 1.3.8.7, 1.3.8.8, 1.3.8.9, 1.3.99.-
   FAD + stearoyl-CoA -> (2E)-octadecenoyl-CoA + FADH2  (mitochondria)
   Genes: ACADVL or ACADL or ACADM or ACAD9

10. MAR03116, EC 4.2.1.17
   (2E)-octadecenoyl-CoA + H2O -> 3-hydroxyoctadecanoyl-CoA  (mitochondria)
   Genes: HADHA and EHHADH and ECHS1
   Rhea 35349, 35347; KEGG R07760

11. MAR03117, EC 1.1.1.35, 1.1.1.211
   3-hydroxyoctadecanoyl-CoA + NAD+ -> 3-oxooctadecanoyl-CoA + H+ + NADH  (mitochondria)
   Genes: HSD17B10 and HADHA and HADH
   Rhea 35276, 35275

12. MAR03118, EC 2.3.1.16, 1.1.1.211
   3-oxooctadecanoyl-CoA + CoA -> acetyl-CoA + palmitoyl-CoA  (mitochondria)
   Genes: HADHA and HADHB and ACAA2

13. MAR03121, EC 1.3.8.7, 1.3.8.8, 1.3.8.9, 1.3.99.-
   FAD + palmitoyl-CoA -> (2E)-hexadecenoyl-CoA + FADH2  (mitochondria)
   Genes: ACADVL or ACADL or ACADM or ACAD9
   Evidence: PMID 13295225, 1540149
   KEGG R01279; MetaNetX MNXR125070 Closed in the default model.

14. MAR03122, EC 4.2.1.17
   (2E)-hexadecenoyl-CoA + H2O -> (S)-3-hydroxyhexadecanoyl-CoA  (mitochondria)
   Genes: HADHA and EHHADH and ECHS1
   Evidence: PMID 8012501, 8188243, 1550553
   KEGG R04738; MetaNetX MNXR105372, MNXR97892

15. MAR03123, EC 1.1.1.35, 1.1.1.211
   (S)-3-hydroxyhexadecanoyl-CoA + NAD+ -> 3-oxopalmitoyl-CoA + H+ + NADH  (mitochondria)
   Genes: HSD17B10 and HADHA and HADH
   Evidence: PMID 10231530, 10329704, 1550553, 1651711, 7150615, 8188243, 8687463, 9553139
   KEGG R04737; MetaNetX MNXR100548, MNXR105371

16. MAR03125, EC 2.3.1.16, 1.1.1.211
   3-oxopalmitoyl-CoA + CoA -> acetyl-CoA + myristoyl-CoA  (mitochondria)
   Genes: HADHA and HADHB and ACAA2
   Evidence: PMID 10706581, 1121274, 1679347, 3194209, 6378901, 8241273
   KEGG R03991; MetaNetX MNXR95203

17. MAR03128, EC 1.3.8.7, 1.3.8.8, 1.3.8.9, 1.3.99.-
   FAD + myristoyl-CoA -> (2E)-tetradecenoyl-CoA + FADH2  (mitochondria)
   Genes: ACADVL or ACADL or ACADM or ACAD9
   Evidence: PMID 13295225, 1540149
   KEGG R03990; MetaNetX MNXR95300 Closed in the default model.

18. MAR03129, EC 4.2.1.17
   (2E)-tetradecenoyl-CoA + H2O -> (S)-3-hydroxytetradecanoyl-CoA  (mitochondria)
   Genes: HADHA and EHHADH and ECHS1
   Evidence: PMID 8012501, 8188243, 1550553
   KEGG R04740; MetaNetX MNXR105373, MNXR97891

19. MAR03130, EC 1.1.1.35, 1.1.1.211
   (S)-3-hydroxytetradecanoyl-CoA + NAD+ -> 3-oxotetradecanoyl-CoA + H+ + NADH  (mitochondria)
   Genes: HSD17B10 and HADHA and HADH
   Evidence: PMID 10231530, 10329704, 1550553, 1651711, 7150615, 8188243, 8687463, 9553139, 1550553
   KEGG R04739; MetaNetX MNXR100547

20. MAR03132, EC 2.3.1.16, 1.1.1.211
   3-oxotetradecanoyl-CoA + CoA -> acetyl-CoA + lauroyl-CoA  (mitochondria)
   Genes: HADHA and HADHB and ACAA2
   Evidence: PMID 1121274, 1679347, 3194209, 6378901, 8241273, 1550553
   KEGG R03858; MetaNetX MNXR95201

21. MAR03135, EC 1.3.8.7, 1.3.8.8, 1.3.8.9, 1.3.99.-
   FAD + lauroyl-CoA -> (2E)-dodecenoyl-CoA + FADH2  (mitochondria)
   Genes: ACADVL or ACADL or ACADM or ACAD9
   Evidence: PMID 13295225, 1540149
   KEGG R03857; MetaNetX MNXR95299 Closed in the default model.

22. MAR03136, EC 4.2.1.17
   (2E)-dodecenoyl-CoA + H2O -> (S)-3-hydroxydodecanoyl-CoA  (mitochondria)
   Genes: HADHA and EHHADH and ECHS1
   Evidence: PMID 8012501, 8188243, 13295248
   KEGG R04170; MetaNetX MNXR97890

23. MAR03137, EC 1.1.1.35, 1.1.1.211
   (S)-3-hydroxydodecanoyl-CoA + NAD+ -> 3-oxododecanoyl-CoA + H+ + NADH  (mitochondria)
   Genes: HSD17B10 and HADHA and HADH
   Evidence: PMID 10231530, 10329704, 1550553, 1651711, 7150615, 8188243, 8687463, 9553139, 8687463
   KEGG R04741; MetaNetX MNXR100546

24. MAR03139, EC 2.3.1.16, 1.1.1.211
   3-oxododecanoyl-CoA + CoA -> acetyl-CoA + decanoyl-CoA  (mitochondria)
   Genes: HADHA and HADHB and ACAA2
   Evidence: PMID 1121274, 1679347, 3194209, 6378901, 8241273, 1550553
   Rhea 31185, 31183; KEGG R04742; MetaNetX MNXR95199, MNXR95200

25. MAR03142, EC 1.3.8.7, 1.3.99.-
   decanoyl-CoA + FAD -> (2E)-decenoyl-CoA + FADH2  (mitochondria)
   Genes: ACADM or ACAD9
   Evidence: PMID 13295225, 3597357
   KEGG R04754; MetaNetX MNXR109095

26. MAR03143, EC 4.2.1.17
   (2E)-decenoyl-CoA + H2O -> (S)-hydroxydecanoyl-CoA  (mitochondria)
   Genes: HADHA and EHHADH and ECHS1
   Evidence: PMID 8012501, 8188243, 13295248
   KEGG R04744; MetaNetX MNXR97889

27. MAR03144, EC 1.1.1.35, 1.1.1.211
   (S)-hydroxydecanoyl-CoA + NAD+ -> 3-oxodecanoyl-CoA + H+ + NADH  (mitochondria)
   Genes: HSD17B10 and HADHA and HADH
   Evidence: PMID 10231530, 10329704, 1550553, 1651711, 7150615, 8188243, 8687463, 9553139, 8687463
   KEGG R04743; MetaNetX MNXR100545

28. MAR03146, EC 2.3.1.16, 1.1.1.211
   3-oxodecanoyl-CoA + CoA -> acetyl-CoA + octanoyl-CoA  (mitochondria)
   Genes: HADHA and HADHB and ACAA2
   Evidence: PMID 1121274, 1679347, 3194209, 6378901, 8241273, 1550553
   Rhea 31089, 31087; KEGG R03778; MetaNetX MNXR95198

29. MAR03149, EC 1.3.8.7, 1.3.99.-
   FAD + octanoyl-CoA -> (2E)-octenoyl-CoA + FADH2  (mitochondria)
   Genes: ACADM or ACAD9
   Evidence: PMID 13295225, 3597357
   KEGG R03777; MetaNetX MNXR95304

30. MAR03150, EC 4.2.1.17
   (2E)-octenoyl-CoA + H2O -> (S)-hydroxyoctanoyl-CoA  (mitochondria)
   Genes: HADHA and EHHADH and ECHS1
   Evidence: PMID 8012501, 8188243, 13295248
   KEGG R04746; MetaNetX MNXR97888

31. MAR03151, EC 1.1.1.35, 1.1.1.211
   (S)-hydroxyoctanoyl-CoA + NAD+ -> 3-oxooctanoyl-CoA + H+ + NADH  (mitochondria)
   Genes: HSD17B10 and HADHA and HADH
   Evidence: PMID 10231530, 10329704, 1550553, 1651711, 7150615, 8188243, 8687463, 9553139, 8687463
   KEGG R04745; MetaNetX MNXR100544

32. MAR03153, EC 2.3.1.16, 1.1.1.211
   3-oxooctanoyl-CoA + CoA -> acetyl-CoA + hexanoyl-CoA  (mitochondria)
   Genes: HADHA and HADHB and ACAA2
   Evidence: PMID 1121274, 1679347, 3194209, 6378901, 8241273, 1550553
   Rhea 31205, 31203; KEGG R04747; MetaNetX MNXR109092

33. MAR03156, EC 1.3.8.5
   FAD + hexanoyl-CoA -> (2E)-hexenoyl-CoA + FADH2  (mitochondria)
   Genes: ACADSB
   Evidence: PMID 13295225, 3597357
   KEGG R04751; MetaNetX MNXR109093

34. MAR03157, EC 4.2.1.17
   (2E)-hexenoyl-CoA + H2O -> (S)-hydroxyhexanoyl-CoA  (mitochondria)
   Genes: HADHA and EHHADH and ECHS1
   Evidence: PMID 8012501, 8188243, 13295248
   KEGG R04749; MetaNetX MNXR97886

35. MAR03158, EC 1.1.1.35, 1.1.1.211
   (S)-hydroxyhexanoyl-CoA + NAD+ -> 3-oxohexanoyl-CoA + H+ + NADH  (mitochondria)
   Genes: HSD17B10 and HADHA and HADH
   Evidence: PMID 10231530, 10329704, 1550553, 1651711, 7150615, 8188243, 8687463, 9553139, 8687463
   KEGG R04748; MetaNetX MNXR100543

36. MAR03160, EC 2.3.1.16, 1.1.1.211
   3-oxohexanoyl-CoA + CoA -> acetyl-CoA + butyryl-CoA  (mitochondria)
   Genes: HADHA and HADHB and ACAA2
   Evidence: PMID 10806397, 1121274, 1679347, 1735445, 1979337, 2048733, 3194209, 6378901, 8241273, 1550553
   KEGG R01177; MetaNetX MNXR95196

37. MAR03398, EC 4.2.1.17, 1.1.1.35, 1.1.1.211, 1.3.8.7, 1.3.8.8, 1.3.8.9, 2.3.1.16
   (9E)-tetradecenoyl-CoA + 6 CoA + 5 FAD + 6 H2O + 6 NAD+ -> 7 acetyl-CoA + 5 FADH2 + 6 H+ + 6 NADH  (mitochondria)
   Genes: ACAA1 or HSD17B10 or ACADVL or HADHA or ACADL or ACADM or ECHS1 or HADHB or HADH or ACAA2 or ACAD9 Closed in the default model.

38. MAR03406, EC 4.2.1.17, 1.1.1.35, 1.1.1.211, 1.3.8.7, 1.3.8.8, 1.3.8.9, 2.3.1.16
   (13Z)-octadecenoyl-CoA + 8 CoA + 7 FAD + 8 H2O + 8 NAD+ -> 9 acetyl-CoA + 7 FADH2 + 8 H+ + 8 NADH  (mitochondria)
   Genes: ACAA1 or HSD17B10 or ACADVL or HADHA or ACADL or ACADM or ECHS1 or HADHB or HADH or ACAA2 or ACAD9 Closed in the default model.

39. MAR03407, EC 4.2.1.17, 1.1.1.35, 1.1.1.211, 1.3.8.7, 1.3.8.8, 1.3.8.9, 2.3.1.16
   (9E)-octadecenoyl-CoA + 8 CoA + 7 FAD + 8 H2O + 8 NAD+ -> 9 acetyl-CoA + 7 FADH2 + 8 H+ + 8 NADH  (mitochondria)
   Genes: ACAA1 or HSD17B10 or ACADVL or HADHA or ACADL or ACADM or ECHS1 or HADHB or HADH or ACAA2 or ACAD9 Closed in the default model.

40. MAR03408, EC 4.2.1.17, 1.1.1.35, 1.1.1.211, 1.3.8.7, 1.3.8.8, 1.3.8.9, 2.3.1.16
   (7Z)-octadecenoyl-CoA + 8 CoA + 7 FAD + 8 H2O + 8 NAD+ -> 9 acetyl-CoA + 7 FADH2 + 8 H+ + 8 NADH  (mitochondria)
   Genes: ACAA1 or HSD17B10 or ACADVL or HADHA or ACADL or ACADM or ECHS1 or HADHB or HADH or ACAA2 or ACAD9 Closed in the default model.

41. MAR03409, EC 4.2.1.17, 1.1.1.35, 1.1.1.211, 1.3.8.7, 1.3.8.8, 1.3.8.9, 2.3.1.16
   (6Z,9Z)-octadecadienoyl-CoA + 8 CoA + 6 FAD + 8 H2O + 8 NAD+ -> 9 acetyl-CoA + 6 FADH2 + 8 H+ + 8 NADH  (mitochondria)
   Genes: ACAA1 or HSD17B10 or ACADVL or HADHA or ACADL or ACADM or ECHS1 or HADHB or HADH or ACAA2 or ACAD9 Closed in the default model.

42. MAR03411, EC 4.2.1.17, 1.1.1.35, 1.1.1.211, 1.3.8.7, 1.3.8.8, 1.3.8.9, 2.3.1.16
   9-eicosenoyl-CoA + 9 CoA + 8 FAD + 9 H2O + 9 NAD+ -> 10 acetyl-CoA + 8 FADH2 + 9 H+ + 9 NADH  (mitochondria)
   Genes: ACAA1 or HSD17B10 or ACADVL or HADHA or ACADL or ACADM or ECHS1 or HADHB or HADH or ACAA2 or ACAD9 Closed in the default model.

43. MAR03413, EC 4.2.1.17, 1.1.1.35, 1.1.1.211, 1.3.8.7, 1.3.8.8, 1.3.8.9, 2.3.1.16
   (8Z,11Z)-eicosadienoyl-CoA + 9 CoA + 7 FAD + 9 H2O + 9 NAD+ -> 10 acetyl-CoA + 7 FADH2 + 9 H+ + 9 NADH  (mitochondria)
   Genes: ACAA1 or HSD17B10 or ACADVL or HADHA or ACADL or ACADM or ECHS1 or HADHB or HADH or ACAA2 or ACAD9 Closed in the default model.

44. MAR03414, EC 4.2.1.17, 1.1.1.35, 1.1.1.211, 1.3.8.7, 1.3.8.8, 1.3.8.9, 2.3.1.16
   (5Z,8Z,11Z)-eicosatrienoyl-CoA + 9 CoA + 6 FAD + 9 H2O + 9 NAD+ -> 10 acetyl-CoA + 6 FADH2 + 9 H+ + 9 NADH  (mitochondria)
   Genes: ACAA1 or HSD17B10 or ACADVL or HADHA or ACADL or ACADM or ECHS1 or HADHB or HADH or ACAA2 or ACAD9 Closed in the default model.

45. MAR03416, EC 4.2.1.17, 1.1.1.35, 1.1.1.211, 1.3.8.7, 1.3.8.8, 1.3.8.9, 2.3.1.16
   (11Z)-docosenoyl-CoA + 10 CoA + 9 FAD + 10 H2O + 10 NAD+ -> 11 acetyl-CoA + 9 FADH2 + 10 H+ + 10 NADH  (mitochondria)
   Genes: ACAA1 or HSD17B10 or ACADVL or HADHA or ACADL or ACADM or ECHS1 or HADHB or HADH or ACAA2 or ACAD9 Closed in the default model.

46. MAR03421, EC 4.2.1.17, 1.1.1.35, 1.1.1.211, 1.3.8.7, 1.3.8.8, 1.3.8.9, 2.3.1.16
   (7Z,10Z,13Z,16Z)-docosatetraenoyl-CoA + 10 CoA + 6 FAD + 10 H2O + 10 NAD+ -> 11 acetyl-CoA + 6 FADH2 + 10 H+ + 10 NADH  (mitochondria)
   Genes: ACAA1 or HSD17B10 or ACADVL or HADHA or ACADL or ACADM or ECHS1 or HADHB or HADH or ACAA2 or ACAD9 Closed in the default model.

47. MAR03422, EC 4.2.1.17, 1.1.1.35, 1.1.1.211, 1.3.8.7, 1.3.8.8, 1.3.8.9, 2.3.1.16
   (4Z,7Z,10Z,13Z,16Z)-docosapentaenoyl-CoA + 10 CoA + 5 FAD + 10 H2O + 10 NAD+ -> 11 acetyl-CoA + 5 FADH2 + 10 H+ + 10 NADH  (mitochondria)
   Genes: ACAA1 or HSD17B10 or ACADVL or HADHA or ACADL or ACADM or ECHS1 or HADHB or HADH or ACAA2 or ACAD9 Closed in the default model.

48. MAR03423, EC 4.2.1.17, 1.1.1.35, 1.1.1.211, 1.3.8.7, 1.3.8.8, 1.3.8.9, 2.3.1.16
   (11Z,14Z)-eicosadienoyl-CoA + 9 CoA + 7 FAD + 9 H2O + 9 NAD+ -> 10 acetyl-CoA + 7 FADH2 + 9 H+ + 9 NADH  (mitochondria)
   Genes: ACAA1 or HSD17B10 or ACADVL or HADHA or ACADL or ACADM or ECHS1 or HADHB or HADH or ACAA2 or ACAD9 Closed in the default model.

49. MAR03424, EC 4.2.1.17, 1.1.1.35, 1.1.1.211, 1.3.8.7, 1.3.8.8, 1.3.8.9, 2.3.1.16
   (13Z,16Z)-docosadienoyl-CoA + 10 CoA + 8 FAD + 10 H2O + 10 NAD+ -> 11 acetyl-CoA + 8 FADH2 + 10 H+ + 10 NADH  (mitochondria)
   Genes: ACAA1 or HSD17B10 or ACADVL or HADHA or ACADL or ACADM or ECHS1 or HADHB or HADH or ACAA2 or ACAD9 Closed in the default model.

50. MAR03425, EC 4.2.1.17, 1.1.1.35, 1.1.1.211, 1.3.8.7, 1.3.8.8, 1.3.8.9, 2.3.1.16
   10,13,16-docosatrienoyl-CoA + 10 CoA + 7 FAD + 10 H2O + 10 NAD+ -> 11 acetyl-CoA + 7 FADH2 + 10 H+ + 10 NADH  (mitochondria)
   Genes: ACAA1 or HSD17B10 or ACADVL or HADHA or ACADL or ACADM or ECHS1 or HADHB or HADH or ACAA2 or ACAD9 Closed in the default model.

51. MAR03426, EC 4.2.1.17, 1.1.1.35, 1.1.1.211, 1.3.8.7, 1.3.8.8, 1.3.8.9, 2.3.1.16
   8 CoA + 5 FAD + 8 H2O + linolenoyl-CoA + 8 NAD+ -> 9 acetyl-CoA + 5 FADH2 + 8 H+ + 8 NADH  (mitochondria)
   Genes: ACAA1 or HSD17B10 or ACADVL or HADHA or ACADL or ACADM or ECHS1 or HADHB or HADH or ACAA2 or ACAD9 Closed in the default model.

52. MAR09719, EC 4.2.1.17, 1.1.1.35, 1.1.1.211, 1.3.8.7, 1.3.8.8, 1.3.8.9, 2.3.1.16
   (6Z,9Z,12Z,15Z)-octadecatetraenoyl-CoA + 8 CoA + 4 FAD + 8 H2O + 8 NAD+ -> 9 acetyl-CoA + 4 FADH2 + 8 H+ + 8 NADH  (mitochondria)
   Genes: ACAA1 or HSD17B10 or ACADVL or HADHA or ACADL or ACADM or ECHS1 or HADHB or HADH or ACAA2 or ACAD9 Closed in the default model.

53. MAR03427, EC 4.2.1.17, 1.1.1.35, 1.1.1.211, 1.3.8.7, 1.3.8.8, 1.3.8.9, 2.3.1.16
   (8Z,11Z,14Z,17Z)-eicosatetraenoyl-CoA + 9 CoA + 5 FAD + 9 H2O + 9 NAD+ -> 10 acetyl-CoA + 5 FADH2 + 9 H+ + 9 NADH  (mitochondria)
   Genes: ACAA1 or HSD17B10 or ACADVL or HADHA or ACADL or ACADM or ECHS1 or HADHB or HADH or ACAA2 or ACAD9 Closed in the default model.

54. MAR03428, EC 4.2.1.17, 1.1.1.35, 1.1.1.211, 1.3.8.7, 1.3.8.8, 1.3.8.9, 2.3.1.16
   (5Z,8Z,11Z,14Z,17Z)-eicosapentaenoyl-CoA + 9 CoA + 4 FAD + 9 H2O + 9 NAD+ -> 10 acetyl-CoA + 4 FADH2 + 9 H+ + 9 NADH  (mitochondria)
   Genes: ACAA1 or HSD17B10 or ACADVL or HADHA or ACADL or ACADM or ECHS1 or HADHB or HADH or ACAA2 or ACAD9 Closed in the default model.

55. MAR03429, EC 4.2.1.17, 1.1.1.35, 1.1.1.211, 1.3.8.7, 1.3.8.8, 1.3.8.9, 2.3.1.16
   (7Z,10Z,13Z,16Z,19Z)-docosapentaenoyl-CoA + 10 CoA + 5 FAD + 10 H2O + 10 NAD+ -> 11 acetyl-CoA + 5 FADH2 + 10 H+ + 10 NADH  (mitochondria)
   Genes: ACAA1 or HSD17B10 or ACADVL or HADHA or ACADL or ACADM or ECHS1 or HADHB or HADH or ACAA2 or ACAD9 Closed in the default model.

56. MAR03430, EC 4.2.1.17, 1.1.1.35, 1.1.1.211, 1.3.8.7, 1.3.8.8, 1.3.8.9, 2.3.1.16
   (4Z,7Z,10Z,13Z,16Z,19Z)-docosahexaenoyl-CoA + 10 CoA + 4 FAD + 10 H2O + 10 NAD+ -> 11 acetyl-CoA + 4 FADH2 + 10 H+ + 10 NADH  (mitochondria)
   Genes: ACAA1 or HSD17B10 or ACADVL or HADHA or ACADL or ACADM or ECHS1 or HADHB or HADH or ACAA2 or ACAD9 Closed in the default model.

57. MAR03431, EC 4.2.1.17, 1.1.1.35, 1.1.1.211, 1.3.8.7, 1.3.8.8, 1.3.8.9, 2.3.1.16
   (11Z,14Z,17Z)-eicosatrienoyl-CoA + 9 CoA + 6 FAD + 9 H2O + 9 NAD+ -> 10 acetyl-CoA + 6 FADH2 + 9 H+ + 9 NADH  (mitochondria)
   Genes: ACAA1 or HSD17B10 or ACADVL or HADHA or ACADL or ACADM or ECHS1 or HADHB or HADH or ACAA2 or ACAD9 Closed in the default model.

58. MAR03432, EC 4.2.1.17, 1.1.1.35, 1.1.1.211, 1.3.8.7, 1.3.8.8, 1.3.8.9, 2.3.1.16
   13,16,19-docosatrienoyl-CoA + 10 CoA + 7 FAD + 10 H2O + 10 NAD+ -> 11 acetyl-CoA + 7 FADH2 + 10 H+ + 10 NADH  (mitochondria)
   Genes: ACAA1 or HSD17B10 or ACADVL or HADHA or ACADL or ACADM or ECHS1 or HADHB or HADH or ACAA2 or ACAD9 Closed in the default model.

59. MAR03433, EC 4.2.1.17, 1.1.1.35, 1.1.1.211, 1.3.8.7, 1.3.8.8, 1.3.8.9, 2.3.1.16
   10,13,16,19-docosatetraenoyl-CoA + 10 CoA + 6 FAD + 10 H2O + 10 NAD+ -> 11 acetyl-CoA + 6 FADH2 + 10 H+ + 10 NADH  (mitochondria)
   Genes: ACAA1 or HSD17B10 or ACADVL or HADHA or ACADL or ACADM or ECHS1 or HADHB or HADH or ACAA2 or ACAD9 Closed in the default model.

Genes: ACADVL, ACADL, ACADM, ACAD9, HADHA, EHHADH, ECHS1, HSD17B10, HADH, HADHB, ACAA2, ACADSB, ACAA1